Path2Models BMID000000140842: Pyrimidine metabolism
Organism: Haemophilus influenzae (strain ATCC 51907 / DSM 11121 / KW20 / Rd)
69 reactions and 42 genes.
The model assigns no subsystems; reactions are grouped by the KEGG pathway of their KEGG reaction, so a group may be only a fragment of its pathway. Arrows are two-way because the pipeline did not curate directions.

- UDP + ADP ⇌ ATP + UMP(2-) in the intracellular. ATP:UMP phosphotransferase (EC 2.7.4.14, 2.7.4.22, 2.7.4.25, 2.7.4.4), encoded by HI1065 or HI1219 or HI1646m. KEGG R00158.
- uracil + 5-phosphoribosyl diphosphate ⇌ diphosphate(3-) + UMP(2-) in the intracellular. UMP:diphosphate phospho-alpha-D-ribosyltransferase (EC 2.4.2.9), encoded by HI0459 or HI1228. KEGG R00966.
- orotate + 5-phosphoribosyl diphosphate ⇌ diphosphate(3-) + orotidine 5'-phosphate(3-) in the intracellular. Orotidine-5'-phosphate:diphosphate phospho-alpha-D-ribosyl-transferase (EC 2.4.2.10), encoded by HI0272. KEGG R01870.
- H(+) + orotidine 5'-phosphate(3-) ⇌ CO(2) + UMP(2-) in the intracellular. orotidine-5'-phosphate carboxy-lyase (UMP-forming) (EC 4.1.1.23), encoded by HI1224. KEGG R00965.
- H(+) + ADP + UMP(2-) ⇌ uridine + ATP in the intracellular. ATP:uridine 5'-phosphotransferase (EC 2.7.1.48), encoded by HI0132. KEGG R00964.
- 2 H(+) + UDP + UMP(2-) ⇌ UTP (3-) + uridine in the intracellular. UTP:uridine 5'-phosphotransferase (EC 2.7.1.48), encoded by HI0132. KEGG R00967.
- H(+) + uridine + GTP ⇌ H(+) + GDP(2-) + UMP(2-) in the intracellular. GTP:uridine 5'-phosphotransferase (EC 2.7.1.48), encoded by HI0132. KEGG R00968.
- H(+) + cytidine + GTP ⇌ H(+) + GDP(2-) + CMP in the intracellular. GTP:cytidine 5'-phosphotransferase (EC 2.7.1.-, 2.7.1.48), encoded by HI0132. KEGG R00517.
- 2 H(+) + UMP(2-) + IDP ⇌ uridine + ITP(3-) in the intracellular. ITP:uridine 5'-phosphotransferase (EC 2.7.1.48), encoded by HI0132. KEGG R00970.
- 2 H(+) + CMP + IDP ⇌ cytidine + ITP(3-) in the intracellular. ITP:cytidine 5'-phosphotransferase (EC 2.7.1.48), encoded by HI0132. KEGG R00962.
- H(+) + CMP + ADP ⇌ ATP + cytidine in the intracellular. ATP:cytidine 5'-phosphotransferase (EC 2.7.1.-, 2.7.1.48, 2.7.1.76), encoded by HI0132. KEGG R00513.
- 2 H(+) + UDP + CMP ⇌ UTP (3-) + cytidine in the intracellular. UTP:cytidine 5'-phosphotransferase (EC 2.7.1.48), encoded by HI0132. KEGG R00516.
- H(+) + CMP + dADP ⇌ dATP + cytidine in the intracellular. dATP:cytidine 5'-phosphotransferase (EC 2.7.1.48), encoded by HI0132. KEGG R01548.
- 2 H(+) + CMP + dGDP ⇌ cytidine + dGTP(3-) in the intracellular. dGTP:cytidine 5'-phosphotransferase (EC 2.7.1.48), encoded by HI0132. KEGG R02091.
- 2 H(+) + dTDP + CMP ⇌ cytidine + dTTP(3-) in the intracellular. dTTP:cytidine 5'-phosphotransferase (EC 2.7.1.48), encoded by HI0132. KEGG R02096.
- 2 H(+) + CMP + dCDP ⇌ cytidine + dCTP(3-) in the intracellular. dCTP:cytidine 5'-phosphotransferase (EC 2.7.1.48), encoded by HI0132. KEGG R02371.
- 2 H(+) + CMP + dUDP ⇌ cytidine + dUTP(3-) in the intracellular. dUTP:cytidine 5'-phosphotransferase (EC 2.7.1.48), encoded by HI0132. KEGG R02372.
- H2O + CMP ⇌ cytidine + phosphate in the intracellular. Cytidine-5'-monophosphate phosphohydrolase (EC 3.1.3.1, 3.1.3.2, 3.1.3.5), encoded by HI0206 or HI0702. KEGG R00511.
- H(+) + H2O + cytidine ⇌ NH4(+) + uridine in the intracellular. Cytidine aminohydrolase (EC 3.5.4.5), encoded by HI1350. KEGG R01878.
- H(+) + H2O + CTP(3-) ⇌ UTP (3-) + NH4(+) in the intracellular. CTP aminohydrolase (EC 3.5.4.13), encoded by HI0133. KEGG R00568.
- 2 H(+) + CTP(3-) + ADP + phosphate ⇌ UTP (3-) + NH4(+) + ATP in the intracellular. UTP:ammonia ligase (ADP-forming) (EC 6.3.4.2), encoded by HI1077. KEGG R00571.
- H(+) + H2O + dCTP(3-) ⇌ NH4(+) + dUTP(3-) in the intracellular. dCTP aminohydrolase (EC 3.5.4.13, 3.5.4.14), encoded by HI0133. KEGG R02325.
- 2 H(+) + dUDP + UMP(2-) ⇌ uridine + dUTP(3-) in the intracellular. dUTP:uridine 5'-phosphotransferase (EC 2.7.1.48), encoded by HI0132. KEGG R02332.
- thioredoxin disulfide + H2O + dUTP(3-) ⇌ UTP (3-) + thioredoxin in the intracellular. 2'-Deoxyuridine 5'-triphosphate:oxydized-thioredoxin 2'-oxidoreductase (EC 1.17.4.2), encoded by HI0075. KEGG R02023.
- thioredoxin + UDP ⇌ thioredoxin disulfide + H2O + dUDP in the intracellular. 2'-Deoxyuridine 5'-diphosphate:oxidized-thioredoxin 2'-oxidoreductase (EC 1.17.4.1), encoded by HI1659 or HI1660. KEGG R02018.
- H(+) + ATP + dUDP ⇌ dUTP(3-) + ADP in the intracellular. ATP:dUDP phosphotransferase (EC 2.7.4.6), encoded by HI0876. KEGG R02331.
- H2O + dUTP(3-) ⇌ H(+) + diphosphate(3-) + dUMP in the intracellular. dUTP nucleotidohydrolase (EC 3.6.1.19, 3.6.1.23), encoded by HI0954 or HI0260. KEGG R02100.
- dUDP + ADP ⇌ dUMP + ATP in the intracellular. ATP:dUMP phosphotransferase (EC 2.7.4.14, 2.7.4.22, 2.7.4.25, 2.7.4.4, 2.7.4.9, 2.7.4.-), encoded by HI0456. KEGG R02098.
- H(+) + dUMP + ADP ⇌ ATP + 2'-deoxyuridine in the intracellular. ATP:deoxyuridine 5'-phosphotransferase (EC 2.7.1.21, 2.7.1.76), encoded by HI0529. KEGG R02099.
- H(+) + H2O + 2'-deoxycytidine ⇌ NH4(+) + 2'-deoxyuridine in the intracellular. Deoxycytidine aminohydrolase (EC 3.5.4.14, 3.5.4.5), encoded by HI1350. KEGG R02485.
- 2'-deoxyuridine + phosphate ⇌ uracil + 2-deoxy-alpha-D-ribose 1-phosphate(2-) in the intracellular. deoxyuridine:orthophosphate 2-deoxy-D-ribosyltransferase (EC 2.4.2.1, 2.4.2.2, 2.4.2.23, 2.4.2.4), encoded by HI0518. KEGG R02484.
- uridine + phosphate ⇌ uracil + alpha-D-ribose 1-phosphate(2-) in the intracellular. Uridine:phosphate alpha-D-ribosyltransferase (EC 2.4.2.2, 2.4.2.3), encoded by HI0280. KEGG R01876.
- (6R)-5,10-methylenetetrahydrofolate + dUMP ⇌ dTMP + dihydrofolate(2-) in the intracellular. 5,10-Methylenetetrahydrofolate:dUMP C-methyltransferase (EC 2.1.1.45), encoded by HI0905. KEGG R02101.
- dTDP + ADP ⇌ dTMP + ATP in the intracellular. ATP:dTMP phosphotransferase (EC 2.7.4.12, 2.7.4.9), encoded by HI0456. KEGG R02094.
- H2O + dTMP ⇌ thymidine + phosphate in the intracellular. Thymidylate 5'-phosphohydrolase (EC 3.1.3.35, 3.1.3.5), encoded by HI0206 or HI0702. KEGG R01569.
- H(+) + dTMP + ADP ⇌ ATP + thymidine in the intracellular. ATP:thymidine 5'-phosphotransferase (EC 2.7.1.21), encoded by HI0529. KEGG R01567.
- diphosphate(3-) + A 3'-phosphopolynucleotide ⇌ UTP (3-) + A 3'-phosphopolynucleotide in the intracellular. UTP:RNA uridylyltransferase (EC 2.7.7.48, 2.7.7.52, 2.7.7.6), encoded by HI0514 or HI0515 or HI0802 or HI1742. KEGG R00443.
- UDP + A 3'-phosphopolynucleotide ⇌ A 3'-phosphopolynucleotide + phosphate in the intracellular. polyribonucleotide:phosphate uridylyltransferase (EC 2.7.7.8), encoded by HI0229. KEGG R00438.
- A 3'-phosphopolynucleotide + CTP(3-) ⇌ diphosphate(3-) + A 3'-phosphopolynucleotide in the intracellular. CTP:RNA cytidylyltransferase (DNA-directed) (EC 2.7.7.48, 2.7.7.6), encoded by HI0514 or HI0515 or HI0802 or HI1742. KEGG R00442.
- CDP + A 3'-phosphopolynucleotide ⇌ A 3'-phosphopolynucleotide + phosphate in the intracellular. polyribonucleotide:phosphate cytidylyltransferase (EC 2.7.7.8), encoded by HI0229. KEGG R00440.
- diphosphate(3-) + DNA ⇌ dCTP(3-) + DNA in the intracellular. Deoxycytidine triphosphate:DNA deoxynucleotidyltransferase (DNA-directed) (EC 2.7.7.7), encoded by HI0011 or HI0137 or HI0455 or HI0739 or HI0856 or HI0923 or HI0992 or HI1229 or HI1397. KEGG R00377.
- 2 H(+) + dCDP + UMP(2-) ⇌ uridine + dCTP(3-) in the intracellular. dCTP:uridine 5'-phosphotransferase (EC 2.7.1.48), encoded by HI0132. KEGG R02327.
- thioredoxin + CTP(3-) ⇌ thioredoxin disulfide + H2O + dCTP(3-) in the intracellular. 2'-Deoxyuridine 5'-triphosphate:oxydized-thioredoxin 2'-oxidoreductase (EC 1.17.4.2), encoded by HI0075. KEGG R02022.
- H(+) + ATP + dCDP ⇌ dCTP(3-) + ADP in the intracellular. ATP:dCDP phosphotransferase (EC 2.7.4.6), encoded by HI0876. KEGG R02326.
- H(+) + thioredoxin disulfide + NADPH ⇌ thioredoxin + NADP(+) in the intracellular. NADPH:oxidized-thioredoxin oxidoreductase (EC 1.6.4.5, 1.8.1.9), encoded by HI1158. KEGG R02016.
- thioredoxin + CDP ⇌ thioredoxin disulfide + H2O + dCDP in the intracellular. 2'-Deoxycytidine diphosphate:oxidized-thioredoxin 2'-oxidoreductase (EC 1.17.4.1), encoded by HI1659 or HI1660. KEGG R02024.
- dCDP + ADP ⇌ dCMP(2-) + ATP in the intracellular. ATP:dCMP phosphotransferase (EC 2.7.4.14, 2.7.4.25, 2.7.4.-), encoded by HI1219 or HI1646m. KEGG R01665.
- H2O + dCMP(2-) ⇌ 2'-deoxycytidine + phosphate in the intracellular. 2'-Deoxycytidine 5'-monophosphate phosphohydrolase (EC 3.1.3.-, 3.1.3.5), encoded by HI0206 or HI0702. KEGG R01664.
- H2O + dCDP ⇌ H(+) + dCMP(2-) + phosphate in the intracellular. dCDP nucleotidohydrolase (EC 3.6.1.12, 3.6.1.15, 3.6.1.19, 3.6.1.6, 3.6.1.9), encoded by HI1219 or HI1646m. KEGG R01667.
- H(+) + dADP + UMP(2-) ⇌ dATP + uridine in the intracellular. dATP:uridine 5'-phosphotransferase (EC 2.7.1.48), encoded by HI0132. KEGG R01549.
- 2 H(+) + dGDP + UMP(2-) ⇌ uridine + dGTP(3-) in the intracellular. dGTP:uridine 5'-phosphotransferase (EC 2.7.1.48), encoded by HI0132. KEGG R01880.
- 2 H(+) + dTDP + UMP(2-) ⇌ uridine + dTTP(3-) in the intracellular. dTTP:uridine 5'-phosphotransferase (EC 2.7.1.48), encoded by HI0132. KEGG R02097.
- diphosphate(3-) + DNA ⇌ dTTP(3-) + DNA in the intracellular. deoxythymidine triphosphate:DNA deoxynucleotidyltransferase (DNA-directed) (EC 2.7.7.7), encoded by HI0011 or HI0137 or HI0455 or HI0739 or HI0856 or HI0923 or HI0992 or HI1229 or HI1397. KEGG R00378.
- H(+) + dTDP + ATP ⇌ dTTP(3-) + ADP in the intracellular. ATP:dTDP phosphotransferase (EC 2.7.4.6), encoded by HI0876. KEGG R02093.
- H2O + UMP(2-) ⇌ uridine + phosphate in the intracellular. Uridine 5'-monophosphate phosphohydrolase (EC 3.1.3.1, 3.1.3.2, 3.1.3.25, 3.1.3.31, 3.1.3.5, 3.1.4.16), encoded by HI0206 or HI0702. KEGG R00963.
- H2O + 3'-UMP ⇌ uridine + phosphate in the intracellular. Uridine 3'-monophosphate phosphohydrolase (EC 3.1.3.6), encoded by HI0583. KEGG R01877.
- H(+) + diphosphate(3-) + UMP(2-) ⇌ UTP (3-) + H2O in the intracellular. Uridine triphosphate pyrophosphohydrolase (EC 3.1.3.31, 3.1.4.1, 3.6.1.19, 3.6.1.23, 3.6.1.8, 3.6.1.9), encoded by HI0460 or HI0260. KEGG R00662.
- H(+) + UDP + ATP ⇌ UTP (3-) + ADP in the intracellular. ATP:UDP phosphotransferase (EC 2.7.4.6), encoded by HI0876. KEGG R00156.
- 2 H(+) + CTP(3-) + ADP + L-glutamate + phosphate ⇌ UTP (3-) + H2O + ATP + L-glutamine zwitterion in the intracellular. UTP:L-glutamine amido-ligase (ADP-forming) (EC 6.3.4.2), encoded by HI1077. KEGG R00573.
- H2O + CTP(3-) ⇌ H(+) + diphosphate(3-) + CMP in the intracellular. CTP diphosphohydrolase (diphosphate-forming) (EC 3.6.1.-, 3.6.1.19, 3.6.1.8), encoded by HI0460. KEGG R00515.
- H2O + 3'-CMP ⇌ cytidine + phosphate in the intracellular. Cytidine 3'-phosphate phosphohydrolase (EC 3.1.3.6), encoded by HI0583. KEGG R02370.
- H2O + UDP-D-glucose(2-) ⇌ 2 H(+) + UMP(2-) + alpha-D-glucose 1-phosphate(2-) in the intracellular. UDP-glucose glucophosphohydrolase (EC 3.6.1.45, 3.6.1.8, 3.6.1.9), encoded by HI0460. KEGG R00287.
- orotate + succinate(2-) ⇌ (S)-dihydroorotate + fumarate(2-) in the intracellular. (S)-dihydroorotate:fumarate oxidoreductase (EC 1.3.98.1), encoded by HI1401. KEGG R01867.
- orotate + a quinol ⇌ a quinone + (S)-dihydroorotate in the intracellular. (S)-dihydroorotate:quinone oxidoreductase (EC 1.3.5.2), encoded by HI1401. KEGG R01868.
- H(+) + NADH(2-) + orotate ⇌ (S)-dihydroorotate + NAD(+) in the intracellular. (S)-dihydroorotate:NAD+ oxidoreductase (EC 1.3.1.14, 1.3.3.2, 1.3.99.11), encoded by HI1401. KEGG R01869.
- H(+) + CDP + ATP ⇌ CTP(3-) + ADP in the intracellular. ATP:CDP phosphotransferase (EC 2.7.4.3, 2.7.4.6), encoded by HI0876. KEGG R00570.
- CDP + ADP ⇌ ATP + CMP in the intracellular. ATP:CMP phosphotransferase (EC 2.7.4.14, 2.7.4.25, 2.7.4.3), encoded by HI1219 or HI1646m. KEGG R00512.
- H2O + 2',3'-cyclic UMP ⇌ H(+) + 3'-UMP in the intracellular. 2',3'-Cyclic UMP 3'-nucleotidohydrolase (EC 3.1.4.16), encoded by HI0583. KEGG R03538.
- H2O + 2',3'-cyclic CMP ⇌ H(+) + 3'-CMP in the intracellular. 2',3'-Cyclic CMP 3'-nucleotidohydrolase (EC 3.1.4.16), encoded by HI0583. KEGG R03929.